# Cardiolipin Biosynthesis CL(i-12:0/a-15:0/a-17:0/18:2(9Z,11Z))[rac] (SMP0591803)

Organism: Rattus norvegicus
Category: Metabolite Pathway / Metabolic
Propagated by homology from SMP0362628

## Summary
Cardiolipin (CL) is an important component of the inner mitochondrial membrane where it constitutes about 20% of the total lipid composition. It is essential for the optimal function of numerous enzymes that are involved in mitochondrial energy metabolism (Wikipedia). Cardiolipin biosynthesis occurs mainly in the mitochondria, but there also exists an alternative synthesis route for CDP-diacylglycerol that takes place in the endoplasmic reticulum. This second route may supplement this pathway. All membrane-localized enzymes are coloured dark green in the image. First, dihydroxyacetone phosphate (or glycerone phosphate) from glycolysis is used by the cytosolic enzyme glycerol-3-phosphate dehydrogenase [NAD(+)] to synthesize sn-glycerol 3-phosphate. Second, the mitochondrial outer membrane enzyme glycerol-3-phosphate acyltransferase esterifies an acyl-group to the sn-1 position of sn-glycerol 3-phosphate to form 1-acyl-sn-glycerol 3-phosphate (lysophosphatidic acid or LPA). Third, the enzyme 1-acyl-sn-glycerol-3-phosphate acyltransferase converts LPA into phosphatidic acid (PA or 1,2-diacyl-sn-glycerol 3-phosphate) by esterifying an acyl-group to the sn-2 position of the glycerol backbone. PA is then transferred to the inner mitochondrial membrane to continue cardiolipin synthesis. Fourth, magnesium-dependent phosphatidate cytidylyltransferase catalyzes the conversion of PA into CDP-diacylglycerol. Fifth, CDP-diacylglycerol--glycerol-3-phosphate 3-phosphatidyltransferase synthesizes phosphatidylglycerophosphate (PGP). Sixth, phosphatidylglycerophosphatase and protein-tyrosine phosphatase dephosphorylates PGP to form phosphatidylglycerol (PG). Last, cardiolipin synthase catalyzes the synthesis of cardiolipin by transferring a phosphatidyl group from a second CDP-diacylglycerol to PG. It requires a divalent metal cation cofactor.

## References
PMID 15057822, PMID 22673903, PMID 15489334, PMID 15632090